Biosynthesis of nucleotide sugars - Bifidobacterium indicum
KEGG pathway bii01250
Organism: Bifidobacterium indicum (Prokaryotes > Bacteria > Actinomycetota > Bifidobacterium)
Derived from the reference map by orthology, which does not show that the pathway is active here.
Class: Pathway map

[UDP-MurNAc biosynthesis, Fru-6P => UDP-MurNAc (module M00995, complete in this genome)]
1. D-Fructose 6-phosphate => D-Glucosamine 6-phosphate. L-Glutamine + D-Fructose 6-phosphate <=> L-Glutamate + D-Glucosamine 6-phosphate (R00768, EC 2.6.1.16). Catalysed by glutamine---fructose-6-phosphate transaminase (isomerizing): BINDI_0970.
2. D-Glucosamine 6-phosphate => alpha-D-Glucosamine 1-phosphate. alpha-D-Glucosamine 1-phosphate <=> D-Glucosamine 6-phosphate (R02060, EC 5.4.2.10). Catalysed by phosphoglucosamine mutase: BINDI_0305.
3. alpha-D-Glucosamine 1-phosphate => N-Acetyl-alpha-D-glucosamine 1-phosphate. Acetyl-CoA + alpha-D-Glucosamine 1-phosphate <=> CoA + N-Acetyl-alpha-D-glucosamine 1-phosphate (R05332, EC 2.3.1.157). Catalysed by bifunctional UDP-N-acetylglucosamine pyrophosphorylase / glucosamine-1-phosphate N-acetyltransferase: BINDI_0533.
4. N-Acetyl-alpha-D-glucosamine 1-phosphate => UDP-N-acetyl-alpha-D-glucosamine. UTP + N-Acetyl-alpha-D-glucosamine 1-phosphate <=> Diphosphate + UDP-N-acetyl-alpha-D-glucosamine (R00416, EC 2.7.7.23). Catalysed by bifunctional UDP-N-acetylglucosamine pyrophosphorylase / glucosamine-1-phosphate N-acetyltransferase: BINDI_0533.
5. UDP-N-acetyl-alpha-D-glucosamine => UDP-N-acetyl-3-(1-carboxyvinyl)-D-glucosamine. Phosphoenolpyruvate + UDP-N-acetyl-alpha-D-glucosamine <=> UDP-N-acetyl-3-(1-carboxyvinyl)-D-glucosamine + Orthophosphate (R00660, EC 2.5.1.7). Catalysed by UDP-N-acetylglucosamine 1-carboxyvinyltransferase: BINDI_0193.
6. UDP-N-acetyl-3-(1-carboxyvinyl)-D-glucosamine => UDP-N-acetylmuramate. UDP-N-acetylmuramate + NAD+ <=> UDP-N-acetyl-3-(1-carboxyvinyl)-D-glucosamine + NADH + H+ (R03191, EC 1.3.1.98). Catalysed by UDP-N-acetylmuramate dehydrogenase: BINDI_1117. Alternatively: UDP-N-acetylmuramate + NADP+ <=> UDP-N-acetyl-3-(1-carboxyvinyl)-D-glucosamine + NADPH + H+ (R03192, EC 1.3.1.98). Catalysed by UDP-N-acetylmuramate dehydrogenase: BINDI_1117.

[dTDP-L-Rha biosynthesis, Glc-1P => dTDP-L-Rha (module M00793, complete in this genome)]
1. D-Glucose 1-phosphate => dTDP-glucose. dTTP + D-Glucose 1-phosphate <=> Diphosphate + dTDP-glucose (R02328, EC 2.7.7.24). Catalysed by glucose-1-phosphate thymidylyltransferase: BINDI_0159.
2. dTDP-glucose => dTDP-4-oxo-6-deoxy-D-glucose. dTDP-glucose <=> dTDP-4-oxo-6-deoxy-D-glucose + H2O (R06513, EC 4.2.1.46). Catalysed by dTDP-glucose 4,6-dehydratase: BINDI_0157.
3. dTDP-4-oxo-6-deoxy-D-glucose <=> dTDP-4-dehydro-beta-L-rhamnose (R06514, EC 5.1.3.13). Catalysed by dTDP-4-dehydrorhamnose 3,5-epimerase/reductase: BINDI_0158.
4. dTDP-4-dehydro-beta-L-rhamnose => dTDP-L-rhamnose. dTDP-L-rhamnose + NADP+ <=> dTDP-4-dehydro-beta-L-rhamnose + NADPH + H+ (R02777, EC 1.1.1.133). Catalysed by dTDP-4-dehydrorhamnose 3,5-epimerase/reductase: BINDI_0158.

[UDP-Glc biosynthesis, Glc => UDP-Glc (module M00549, complete in this genome)]
1. alpha-D-Glucose => alpha-D-Glucose 6-phosphate. Polyphosphate + alpha-D-Glucose <=> Polyphosphate + alpha-D-Glucose 6-phosphate (R02189, EC 2.7.1.63). Catalysed by polyphosphate glucokinase: BINDI_0848.
2. alpha-D-Glucose 6-phosphate => D-Glucose 1-phosphate. D-Glucose 1-phosphate <=> alpha-D-Glucose 6-phosphate (R00959, EC 5.4.2.2). Catalysed by phosphoglucomutase: BINDI_1048.
3. D-Glucose 1-phosphate => UDP-glucose. UTP + D-Glucose 1-phosphate <=> Diphosphate + UDP-glucose (R00289, EC 2.7.7.9). Catalysed by UTP--glucose-1-phosphate uridylyltransferase: BINDI_0586.

[UDP-Gal biosynthesis, Gal => UDP-Gal (module M00554, complete in this genome)]
1. alpha-D-Galactose => alpha-D-Galactose 1-phosphate. ATP + alpha-D-Galactose <=> ADP + alpha-D-Galactose 1-phosphate (R01092, EC 2.7.1.6). Catalysed by galactokinase: BINDI_0279.
2. alpha-D-Galactose 1-phosphate => UDP-alpha-D-galactose. UDP-glucose + alpha-D-Galactose 1-phosphate <=> D-Glucose 1-phosphate + UDP-alpha-D-galactose (R00955, EC 2.7.7.12). Catalysed by UDPglucose--hexose-1-phosphate uridylyltransferase: BINDI_0278.

[UDP-Galf biosynthesis, UDP-Glc => UDP-Galf (module M01004, complete in this genome)]
1. UDP-glucose <=> UDP-alpha-D-galactose (R00291, EC 5.1.3.2). Catalysed by UDP-glucose 4-epimerase: BINDI_1014.
2. UDP-alpha-D-galactose <=> UDP-alpha-D-galactofuranose (R00505, EC 5.4.99.9). Catalysed by UDP-galactopyranose mutase: BINDI_1248.

[GDP-Man biosynthesis, Fru-6P => GDP-Man (module M01000, partly present)]
1. D-Fructose 6-phosphate <=> D-Mannose 6-phosphate. D-Mannose 6-phosphate <=> D-Fructose 6-phosphate (R00772, EC 5.3.1.8). Catalysed by mannose-6-phosphate isomerase: BINDI_1022.
2. D-Mannose 6-phosphate => D-Mannose 1-phosphate. Reaction R01818. No gene is listed for this step.
3. D-Mannose 1-phosphate => GDP-mannose. GTP + D-Mannose 1-phosphate <=> Diphosphate + GDP-mannose (R00885, EC 2.7.7.13). Catalysed by mannose-1-phosphate guanylyltransferase: BINDI_0235.

[Further reactions]
  alpha-D-Glucose 6-phosphate <=> D-Fructose 6-phosphate (R13199, EC 5.3.1.9). Catalysed by glucose-6-phosphate isomerase: BINDI_0236.
  UDP-L-arabinose <=> UDP-L-arabinofuranose (R09009, EC 5.4.99.9). Catalysed by UDP-galactopyranose mutase: BINDI_1248.
  D-Fructose => D-Fructose 6-phosphate. ATP + D-Fructose <=> ADP + D-Fructose 6-phosphate (R00760, EC 2.7.1.4). Catalysed by fructokinase: BINDI_0406.

[Modules complete in this genome]
  UDP-Glc biosynthesis, Glc => UDP-Glc (M00549)
  UDP-Gal biosynthesis, Gal => UDP-Gal (M00554)
  dTDP-L-Rha biosynthesis, Glc-1P => dTDP-L-Rha (M00793)
  UDP-GlcNAc biosynthesis, prokaryotes, Fru-6P => UDP-GlcNAc (M00909)
  UDP-MurNAc biosynthesis, Fru-6P => UDP-MurNAc (M00995)
  UDP-Galf biosynthesis, UDP-Glc => UDP-Galf (M01004)
